# Fatty acid metabolism - Azotobacter vinelandii CA6
KEGG pathway avd01212
Organism: Azotobacter vinelandii CA6 (Prokaryotes > Bacteria > other Gammaproteobacteria > Azotobacter)
Projected from a reference pathway through KEGG orthologs, so not all of it need apply to this organism.
Class: Pathway map

[Fatty acid biosynthesis, elongation (module M00083, complete in this genome)]
(1) Acetyl-[acyl-carrier protein] + Malonyl-[acyl-carrier protein] => Acetoacetyl-[acp]. Acetyl-[acyl-carrier protein] + Malonyl-[acyl-carrier protein] <=> Acetoacetyl-[acp] + CO2 + Acyl-carrier protein (R04355, EC 2.3.1.179, 2.3.1.41). Catalysed by 3-oxoacyl-[acyl-carrier-protein] synthase I: fabB (AvCA6_29060); 3-oxoacyl-[acyl-carrier-protein] synthase II: fabF (AvCA6_14940).
(2) Acetoacetyl-[acp] => (3R)-3-Hydroxybutanoyl-[acyl-carrier protein]. (3R)-3-Hydroxybutanoyl-[acyl-carrier protein] + NADP+ <=> Acetoacetyl-[acp] + NADPH + H+ (R04533, EC 1.1.1.100). Catalysed by 3-oxoacyl-[acyl-carrier protein] reductase: AvCA6_06560, fabG (AvCA6_13430), fabG2 (AvCA6_14920), AvCA6_16730, AvCA6_31000.
(3) (3R)-3-Hydroxybutanoyl-[acyl-carrier protein] => But-2-enoyl-[acyl-carrier protein]. (3R)-3-Hydroxybutanoyl-[acyl-carrier protein] <=> But-2-enoyl-[acyl-carrier protein] + H2O (R04428, EC 4.2.1.59). Catalysed by 3-hydroxyacyl-[acyl-carrier protein] dehydratase / trans-2-decenoyl-[acyl-carrier protein] isomerase: fabA (AvCA6_29050); 3-hydroxyacyl-[acyl-carrier-protein] dehydratase: fabZ (AvCA6_38880).
(4) But-2-enoyl-[acyl-carrier protein] => Butyryl-[acp]. Butyryl-[acp] + NAD+ <=> But-2-enoyl-[acyl-carrier protein] + NADH + H+ (R04429, EC 1.3.1.9). Catalysed by enoyl-[acyl-carrier protein] reductase I: fabI (AvCA6_29690), AvCA6_44040. Alternatively: Butyryl-[acp] + NADP+ <=> But-2-enoyl-[acyl-carrier protein] + NADPH + H+ (R04430, EC 1.3.1.10). Catalysed by enoyl-[acyl-carrier protein] reductase I: fabI, AvCA6_44040.
(5) Butyryl-[acp] + Malonyl-[acyl-carrier protein] => 3-Oxohexanoyl-[acp]. Butyryl-[acp] + Malonyl-[acyl-carrier protein] <=> 3-Oxohexanoyl-[acp] + CO2 + Acyl-carrier protein (R04952, EC 2.3.1.179, 2.3.1.41). Catalysed by 3-oxoacyl-[acyl-carrier-protein] synthase I: fabB; 3-oxoacyl-[acyl-carrier-protein] synthase II: fabF.
(6) 3-Oxohexanoyl-[acp] => (3R)-3-Hydroxyhexanoyl-[acyl-carrier protein]. (3R)-3-Hydroxyhexanoyl-[acyl-carrier protein] + NADP+ <=> 3-Oxohexanoyl-[acp] + NADPH + H+ (R04953, EC 1.1.1.100). Catalysed by 3-oxoacyl-[acyl-carrier protein] reductase: AvCA6_06560, fabG, fabG2, AvCA6_16730, AvCA6_31000.
(7) (3R)-3-Hydroxyhexanoyl-[acyl-carrier protein] => trans-Hex-2-enoyl-[acp]. (3R)-3-Hydroxyhexanoyl-[acyl-carrier protein] <=> trans-Hex-2-enoyl-[acp] + H2O (R04954, EC 4.2.1.59). Catalysed by 3-hydroxyacyl-[acyl-carrier protein] dehydratase / trans-2-decenoyl-[acyl-carrier protein] isomerase: fabA; 3-hydroxyacyl-[acyl-carrier-protein] dehydratase: fabZ.
(8) trans-Hex-2-enoyl-[acp] => Hexanoyl-[acp]. Hexanoyl-[acp] + NAD+ <=> trans-Hex-2-enoyl-[acp] + NADH + H+ (R04955, EC 1.3.1.9). Catalysed by enoyl-[acyl-carrier protein] reductase I: fabI, AvCA6_44040. Alternatively: Hexanoyl-[acp] + NADP+ <=> trans-Hex-2-enoyl-[acp] + NADPH + H+ (R04956, EC 1.3.1.10). Catalysed by enoyl-[acyl-carrier protein] reductase I: fabI, AvCA6_44040.
(9) Hexanoyl-[acp] + Malonyl-[acyl-carrier protein] => 3-Oxooctanoyl-[acp]. Hexanoyl-[acp] + Malonyl-[acyl-carrier protein] <=> 3-Oxooctanoyl-[acp] + CO2 + Acyl-carrier protein (R04957, EC 2.3.1.179, 2.3.1.41). Catalysed by 3-oxoacyl-[acyl-carrier-protein] synthase I: fabB; 3-oxoacyl-[acyl-carrier-protein] synthase II: fabF.
(10) 3-Oxooctanoyl-[acp] => (3R)-3-Hydroxyoctanoyl-[acyl-carrier protein]. (3R)-3-Hydroxyoctanoyl-[acyl-carrier protein] + NADP+ <=> 3-Oxooctanoyl-[acp] + NADPH + H+ (R04536, EC 1.1.1.100). Catalysed by 3-oxoacyl-[acyl-carrier protein] reductase: AvCA6_06560, fabG, fabG2, AvCA6_16730, AvCA6_31000.
(11) (3R)-3-Hydroxyoctanoyl-[acyl-carrier protein] => trans-Oct-2-enoyl-[acp]. (3R)-3-Hydroxyoctanoyl-[acyl-carrier protein] <=> trans-Oct-2-enoyl-[acp] + H2O (R04537, EC 4.2.1.59). Catalysed by 3-hydroxyacyl-[acyl-carrier protein] dehydratase / trans-2-decenoyl-[acyl-carrier protein] isomerase: fabA; 3-hydroxyacyl-[acyl-carrier-protein] dehydratase: fabZ.
(12) trans-Oct-2-enoyl-[acp] => Octanoyl-[acp]. Octanoyl-[acp] + NAD+ <=> trans-Oct-2-enoyl-[acp] + NADH + H+ (R04958, EC 1.3.1.9). Catalysed by enoyl-[acyl-carrier protein] reductase I: fabI, AvCA6_44040. Alternatively: Octanoyl-[acp] + NADP+ <=> trans-Oct-2-enoyl-[acp] + NADPH + H+ (R04959, EC 1.3.1.10). Catalysed by enoyl-[acyl-carrier protein] reductase I: fabI, AvCA6_44040.
(13) Octanoyl-[acp] + Malonyl-[acyl-carrier protein] => 3-Oxodecanoyl-[acp]. Octanoyl-[acp] + Malonyl-[acyl-carrier protein] <=> 3-Oxodecanoyl-[acp] + CO2 + Acyl-carrier protein (R04960, EC 2.3.1.179, 2.3.1.41). Catalysed by 3-oxoacyl-[acyl-carrier-protein] synthase I: fabB; 3-oxoacyl-[acyl-carrier-protein] synthase II: fabF.
(14) 3-Oxodecanoyl-[acp] => (3R)-3-Hydroxydecanoyl-[acyl-carrier protein]. (3R)-3-Hydroxydecanoyl-[acyl-carrier protein] + NADP+ <=> 3-Oxodecanoyl-[acp] + NADPH (R04534, EC 1.1.1.100). Catalysed by 3-oxoacyl-[acyl-carrier protein] reductase: AvCA6_06560, fabG, fabG2, AvCA6_16730, AvCA6_31000.
(15) (3R)-3-Hydroxydecanoyl-[acyl-carrier protein] => trans-Dec-2-enoyl-[acp]. (3R)-3-Hydroxydecanoyl-[acyl-carrier protein] <=> trans-Dec-2-enoyl-[acp] + H2O (R04535, EC 4.2.1.59). Catalysed by 3-hydroxyacyl-[acyl-carrier protein] dehydratase / trans-2-decenoyl-[acyl-carrier protein] isomerase: fabA; 3-hydroxyacyl-[acyl-carrier-protein] dehydratase: fabZ.
(16) trans-Dec-2-enoyl-[acp] => Decanoyl-[acp]. Decanoyl-[acp] + NAD+ <=> trans-Dec-2-enoyl-[acp] + NADH + H+ (R04961, EC 1.3.1.9). Catalysed by enoyl-[acyl-carrier protein] reductase I: fabI, AvCA6_44040. Alternatively: Decanoyl-[acp] + NADP+ <=> trans-Dec-2-enoyl-[acp] + NADPH + H+ (R04962, EC 1.3.1.10). Catalysed by enoyl-[acyl-carrier protein] reductase I: fabI, AvCA6_44040.
(17) Decanoyl-[acp] + Malonyl-[acyl-carrier protein] => 3-Oxododecanoyl-[acp]. Decanoyl-[acp] + Malonyl-[acyl-carrier protein] <=> 3-Oxododecanoyl-[acp] + CO2 + Acyl-carrier protein (R04963, EC 2.3.1.179, 2.3.1.41). Catalysed by 3-oxoacyl-[acyl-carrier-protein] synthase I: fabB; 3-oxoacyl-[acyl-carrier-protein] synthase II: fabF.
(18) 3-Oxododecanoyl-[acp] => (3R)-3-Hydroxydodecanoyl-[acyl-carrier protein]. (3R)-3-Hydroxydodecanoyl-[acyl-carrier protein] + NADP+ <=> 3-Oxododecanoyl-[acp] + NADPH + H+ (R04964, EC 1.1.1.100). Catalysed by 3-oxoacyl-[acyl-carrier protein] reductase: AvCA6_06560, fabG, fabG2, AvCA6_16730, AvCA6_31000.
(19) (3R)-3-Hydroxydodecanoyl-[acyl-carrier protein] => trans-Dodec-2-enoyl-[acp]. (3R)-3-Hydroxydodecanoyl-[acyl-carrier protein] <=> trans-Dodec-2-enoyl-[acp] + H2O (R04965, EC 4.2.1.59). Catalysed by 3-hydroxyacyl-[acyl-carrier protein] dehydratase / trans-2-decenoyl-[acyl-carrier protein] isomerase: fabA; 3-hydroxyacyl-[acyl-carrier-protein] dehydratase: fabZ.
(20) trans-Dodec-2-enoyl-[acp] => Dodecanoyl-[acyl-carrier protein]. Dodecanoyl-[acyl-carrier protein] + NAD+ <=> trans-Dodec-2-enoyl-[acp] + NADH + H+ (R04724, EC 1.3.1.9). Catalysed by enoyl-[acyl-carrier protein] reductase I: fabI, AvCA6_44040. Alternatively: Dodecanoyl-[acyl-carrier protein] + NADP+ <=> trans-Dodec-2-enoyl-[acp] + NADPH + H+ (R04725, EC 1.3.1.10). Catalysed by enoyl-[acyl-carrier protein] reductase I: fabI, AvCA6_44040.
(21) Dodecanoyl-[acyl-carrier protein] + Malonyl-[acyl-carrier protein] => 3-Oxotetradecanoyl-[acp]. Dodecanoyl-[acyl-carrier protein] + Malonyl-[acyl-carrier protein] <=> 3-Oxotetradecanoyl-[acp] + CO2 + Acyl-carrier protein (R04726, EC 2.3.1.179, 2.3.1.41). Catalysed by 3-oxoacyl-[acyl-carrier-protein] synthase I: fabB; 3-oxoacyl-[acyl-carrier-protein] synthase II: fabF.
(22) 3-Oxotetradecanoyl-[acp] => (3R)-3-Hydroxytetradecanoyl-[acyl-carrier protein]. (3R)-3-Hydroxytetradecanoyl-[acyl-carrier protein] + NADP+ <=> 3-Oxotetradecanoyl-[acp] + NADPH + H+ (R04566, EC 1.1.1.100). Catalysed by 3-oxoacyl-[acyl-carrier protein] reductase: AvCA6_06560, fabG, fabG2, AvCA6_16730, AvCA6_31000.
(23) (3R)-3-Hydroxytetradecanoyl-[acyl-carrier protein] => trans-Tetradec-2-enoyl-[acp]. (3R)-3-Hydroxytetradecanoyl-[acyl-carrier protein] <=> trans-Tetradec-2-enoyl-[acp] + H2O (R04568, EC 4.2.1.59). Catalysed by 3-hydroxyacyl-[acyl-carrier protein] dehydratase / trans-2-decenoyl-[acyl-carrier protein] isomerase: fabA; 3-hydroxyacyl-[acyl-carrier-protein] dehydratase: fabZ.
(24) trans-Tetradec-2-enoyl-[acp] => Tetradecanoyl-[acp]. Tetradecanoyl-[acp] + NAD+ <=> trans-Tetradec-2-enoyl-[acp] + NADH + H+ (R04966, EC 1.3.1.9). Catalysed by enoyl-[acyl-carrier protein] reductase I: fabI, AvCA6_44040. Alternatively: Tetradecanoyl-[acp] + NADP+ <=> trans-Tetradec-2-enoyl-[acp] + NADPH + H+ (R04967, EC 1.3.1.10). Catalysed by enoyl-[acyl-carrier protein] reductase I: fabI, AvCA6_44040.
(25) Tetradecanoyl-[acp] + Malonyl-[acyl-carrier protein] => 3-Oxohexadecanoyl-[acp]. Tetradecanoyl-[acp] + Malonyl-[acyl-carrier protein] <=> 3-Oxohexadecanoyl-[acp] + CO2 + Acyl-carrier protein (R04968, EC 2.3.1.179, 2.3.1.41). Catalysed by 3-oxoacyl-[acyl-carrier-protein] synthase I: fabB; 3-oxoacyl-[acyl-carrier-protein] synthase II: fabF.
(26) 3-Oxohexadecanoyl-[acp] => (3R)-3-Hydroxypalmitoyl-[acyl-carrier protein]. (3R)-3-Hydroxypalmitoyl-[acyl-carrier protein] + NADP+ <=> 3-Oxohexadecanoyl-[acp] + NADPH + H+ (R04543, EC 1.1.1.100). Catalysed by 3-oxoacyl-[acyl-carrier protein] reductase: AvCA6_06560, fabG, fabG2, AvCA6_16730, AvCA6_31000.
(27) (3R)-3-Hydroxypalmitoyl-[acyl-carrier protein] => trans-Hexadec-2-enoyl-[acp]. (3R)-3-Hydroxypalmitoyl-[acyl-carrier protein] <=> trans-Hexadec-2-enoyl-[acp] + H2O (R04544, EC 4.2.1.59). Catalysed by 3-hydroxyacyl-[acyl-carrier protein] dehydratase / trans-2-decenoyl-[acyl-carrier protein] isomerase: fabA; 3-hydroxyacyl-[acyl-carrier-protein] dehydratase: fabZ.
(28) trans-Hexadec-2-enoyl-[acp] => Hexadecanoyl-[acp]. Hexadecanoyl-[acp] + NAD+ <=> trans-Hexadec-2-enoyl-[acp] + NADH + H+ (R04969, EC 1.3.1.9). Catalysed by enoyl-[acyl-carrier protein] reductase I: fabI, AvCA6_44040. Alternatively: Hexadecanoyl-[acp] + NADP+ <=> trans-Hexadec-2-enoyl-[acp] + NADPH + H+ (R04970, EC 1.3.1.10). Catalysed by enoyl-[acyl-carrier protein] reductase I: fabI, AvCA6_44040.

[beta-Oxidation (module M00087, complete in this genome)]
(1) Palmitoyl-CoA => trans-Hexadec-2-enoyl-CoA. Palmitoyl-CoA + FAD <=> trans-Hexadec-2-enoyl-CoA + FADH2 (R01279, EC 1.3.99.-). Catalysed by acyl-CoA dehydrogenase: fadE (AvCA6_15490).
(2) trans-Hexadec-2-enoyl-CoA <=> (S)-3-Hydroxyhexadecanoyl-CoA. (S)-3-Hydroxyhexadecanoyl-CoA <=> trans-Hexadec-2-enoyl-CoA + H2O (R04738, EC 4.2.1.17). Catalysed by enoyl-CoA hydratase: AvCA6_10710; 3-hydroxyacyl-CoA dehydrogenase / enoyl-CoA hydratase / 3-hydroxybutyryl-CoA epimerase / enoyl-CoA isomerase: fadB (AvCA6_14440), fadB2 (AvCA6_16390).
(3) (S)-3-Hydroxyhexadecanoyl-CoA <=> 3-Oxopalmitoyl-CoA. (S)-3-Hydroxyhexadecanoyl-CoA + NAD+ <=> 3-Oxopalmitoyl-CoA + NADH + H+ (R04737, EC 1.1.1.35). Catalysed by 3-hydroxyacyl-CoA dehydrogenase / enoyl-CoA hydratase / 3-hydroxybutyryl-CoA epimerase / enoyl-CoA isomerase: fadB, fadB2; 3-hydroxyacyl-CoA dehydrogenase: AvCA6_17350.
(4) 3-Oxopalmitoyl-CoA <=> Tetradecanoyl-CoA + Acetyl-CoA. Tetradecanoyl-CoA + Acetyl-CoA <=> CoA + 3-Oxopalmitoyl-CoA (R03991, EC 2.3.1.16). Catalysed by acetyl-CoA acyltransferase: fadA (AvCA6_14450).
(5) Tetradecanoyl-CoA => trans-Tetradec-2-enoyl-CoA. Tetradecanoyl-CoA + FAD <=> trans-Tetradec-2-enoyl-CoA + FADH2 (R03990, EC 1.3.99.-). Catalysed by acyl-CoA dehydrogenase: fadE.
(6) trans-Tetradec-2-enoyl-CoA <=> (S)-3-Hydroxytetradecanoyl-CoA. (S)-3-Hydroxytetradecanoyl-CoA <=> trans-Tetradec-2-enoyl-CoA + H2O (R04740, EC 4.2.1.17). Catalysed by enoyl-CoA hydratase: AvCA6_10710; 3-hydroxyacyl-CoA dehydrogenase / enoyl-CoA hydratase / 3-hydroxybutyryl-CoA epimerase / enoyl-CoA isomerase: fadB, fadB2.
(7) (S)-3-Hydroxytetradecanoyl-CoA <=> 3-Oxotetradecanoyl-CoA. (S)-3-Hydroxytetradecanoyl-CoA + NAD+ <=> 3-Oxotetradecanoyl-CoA + NADH (R04739, EC 1.1.1.35). Catalysed by 3-hydroxyacyl-CoA dehydrogenase / enoyl-CoA hydratase / 3-hydroxybutyryl-CoA epimerase / enoyl-CoA isomerase: fadB, fadB2; 3-hydroxyacyl-CoA dehydrogenase: AvCA6_17350.
(8) 3-Oxotetradecanoyl-CoA <=> Lauroyl-CoA + Acetyl-CoA. Lauroyl-CoA + Acetyl-CoA <=> CoA + 3-Oxotetradecanoyl-CoA (R03858, EC 2.3.1.16). Catalysed by acetyl-CoA acyltransferase: fadA.
(9) Lauroyl-CoA => 2-trans-Dodecenoyl-CoA. Lauroyl-CoA + FAD <=> 2-trans-Dodecenoyl-CoA + FADH2 (R03857, EC 1.3.99.-). Catalysed by acyl-CoA dehydrogenase: fadE.
(10) 2-trans-Dodecenoyl-CoA <=> (S)-3-Hydroxydodecanoyl-CoA. (S)-3-Hydroxydodecanoyl-CoA <=> 2-trans-Dodecenoyl-CoA + H2O (R04170, EC 4.2.1.17). Catalysed by enoyl-CoA hydratase: AvCA6_10710; 3-hydroxyacyl-CoA dehydrogenase / enoyl-CoA hydratase / 3-hydroxybutyryl-CoA epimerase / enoyl-CoA isomerase: fadB, fadB2.
(11) (S)-3-Hydroxydodecanoyl-CoA <=> 3-Oxododecanoyl-CoA. (S)-3-Hydroxydodecanoyl-CoA + NAD+ <=> 3-Oxododecanoyl-CoA + NADH + H+ (R04741, EC 1.1.1.35). Catalysed by 3-hydroxyacyl-CoA dehydrogenase / enoyl-CoA hydratase / 3-hydroxybutyryl-CoA epimerase / enoyl-CoA isomerase: fadB, fadB2; 3-hydroxyacyl-CoA dehydrogenase: AvCA6_17350.
(12) 3-Oxododecanoyl-CoA <=> Decanoyl-CoA + Acetyl-CoA. Decanoyl-CoA + Acetyl-CoA <=> CoA + 3-Oxododecanoyl-CoA (R04742, EC 2.3.1.16). Catalysed by acetyl-CoA acyltransferase: fadA.
(13) Decanoyl-CoA => trans-Dec-2-enoyl-CoA. Decanoyl-CoA + FAD <=> trans-Dec-2-enoyl-CoA + FADH2 (R04754, EC 1.3.99.-). Catalysed by acyl-CoA dehydrogenase: fadE.
(14) trans-Dec-2-enoyl-CoA <=> (S)-Hydroxydecanoyl-CoA. (S)-Hydroxydecanoyl-CoA <=> trans-Dec-2-enoyl-CoA + H2O (R04744, EC 4.2.1.17). Catalysed by enoyl-CoA hydratase: AvCA6_10710; 3-hydroxyacyl-CoA dehydrogenase / enoyl-CoA hydratase / 3-hydroxybutyryl-CoA epimerase / enoyl-CoA isomerase: fadB, fadB2.
(15) (S)-Hydroxydecanoyl-CoA <=> 3-Oxodecanoyl-CoA. (S)-Hydroxydecanoyl-CoA + NAD+ <=> 3-Oxodecanoyl-CoA + NADH + H+ (R04743, EC 1.1.1.35). Catalysed by 3-hydroxyacyl-CoA dehydrogenase: AvCA6_17350.
(16) 3-Oxodecanoyl-CoA <=> Octanoyl-CoA + Acetyl-CoA. Octanoyl-CoA + Acetyl-CoA <=> CoA + 3-Oxodecanoyl-CoA (R03778, EC 2.3.1.16). Catalysed by acetyl-CoA acyltransferase: fadA.
(17) Octanoyl-CoA => trans-Oct-2-enoyl-CoA. Octanoyl-CoA + FAD <=> trans-Oct-2-enoyl-CoA + FADH2 (R03777, EC 1.3.99.-). Catalysed by acyl-CoA dehydrogenase: fadE.
(18) trans-Oct-2-enoyl-CoA <=> (S)-3-Hydroxyoctanoyl-CoA. (S)-3-Hydroxyoctanoyl-CoA <=> trans-Oct-2-enoyl-CoA + H2O (R04746, EC 4.2.1.17). Catalysed by enoyl-CoA hydratase: AvCA6_10710; 3-hydroxyacyl-CoA dehydrogenase / enoyl-CoA hydratase / 3-hydroxybutyryl-CoA epimerase / enoyl-CoA isomerase: fadB, fadB2.
(19) (S)-3-Hydroxyoctanoyl-CoA <=> 3-Oxooctanoyl-CoA. (S)-3-Hydroxyoctanoyl-CoA + NAD+ <=> 3-Oxooctanoyl-CoA + NADH + H+ (R04745, EC 1.1.1.35). Catalysed by 3-hydroxyacyl-CoA dehydrogenase / enoyl-CoA hydratase / 3-hydroxybutyryl-CoA epimerase / enoyl-CoA isomerase: fadB, fadB2; 3-hydroxyacyl-CoA dehydrogenase: AvCA6_17350.
(20) 3-Oxooctanoyl-CoA <=> Hexanoyl-CoA + Acetyl-CoA. Hexanoyl-CoA + Acetyl-CoA <=> CoA + 3-Oxooctanoyl-CoA (R04747, EC 2.3.1.16). Catalysed by acetyl-CoA acyltransferase: fadA.
(21) Hexanoyl-CoA => trans-Hex-2-enoyl-CoA. Hexanoyl-CoA + FAD <=> trans-Hex-2-enoyl-CoA + FADH2 (R04751, EC 1.3.99.-). Catalysed by acyl-CoA dehydrogenase: fadE.
(22) trans-Hex-2-enoyl-CoA <=> (S)-Hydroxyhexanoyl-CoA. (S)-Hydroxyhexanoyl-CoA <=> trans-Hex-2-enoyl-CoA + H2O (R04749, EC 4.2.1.17). Catalysed by enoyl-CoA hydratase: AvCA6_10710; 3-hydroxyacyl-CoA dehydrogenase / enoyl-CoA hydratase / 3-hydroxybutyryl-CoA epimerase / enoyl-CoA isomerase: fadB, fadB2.
(23) (S)-Hydroxyhexanoyl-CoA <=> 3-Oxohexanoyl-CoA. (S)-Hydroxyhexanoyl-CoA + NAD+ <=> 3-Oxohexanoyl-CoA + NADH + H+ (R04748, EC 1.1.1.35). Catalysed by 3-hydroxyacyl-CoA dehydrogenase / enoyl-CoA hydratase / 3-hydroxybutyryl-CoA epimerase / enoyl-CoA isomerase: fadB, fadB2; 3-hydroxyacyl-CoA dehydrogenase: AvCA6_17350.
(24) 3-Oxohexanoyl-CoA <=> Butanoyl-CoA + Acetyl-CoA. Acetyl-CoA + Butanoyl-CoA <=> CoA + 3-Oxohexanoyl-CoA (R01177, EC 2.3.1.16, 2.3.1.9). Catalysed by acetyl-CoA C-acetyltransferase: AvCA6_07370, aat1 (AvCA6_14260), AvCA6_16380, AvCA6_17360, AvCA6_22240, phbA (AvCA6_23640), bktA (AvCA6_51590); acetyl-CoA acyltransferase: fadA.
(25) Butanoyl-CoA <=> Crotonoyl-CoA. Butanoyl-CoA + FAD <=> FADH2 + Crotonoyl-CoA (R01175, EC 1.3.99.-). Catalysed by acyl-CoA dehydrogenase: fadE.
(26) Crotonoyl-CoA <=> (S)-3-Hydroxybutanoyl-CoA. (S)-3-Hydroxybutanoyl-CoA <=> Crotonoyl-CoA + H2O (R03026, EC 4.2.1.17). Catalysed by enoyl-CoA hydratase: AvCA6_10710; 3-hydroxyacyl-CoA dehydrogenase / enoyl-CoA hydratase / 3-hydroxybutyryl-CoA epimerase / enoyl-CoA isomerase: fadB, fadB2.
(27) (S)-3-Hydroxybutanoyl-CoA <=> Acetoacetyl-CoA. (S)-3-Hydroxybutanoyl-CoA + NAD+ <=> Acetoacetyl-CoA + NADH + H+ (R01975, EC 1.1.1.35). Catalysed by 3-hydroxyacyl-CoA dehydrogenase / enoyl-CoA hydratase / 3-hydroxybutyryl-CoA epimerase / enoyl-CoA isomerase: fadB, fadB2; 3-hydroxyacyl-CoA dehydrogenase: AvCA6_17350.
(28) Acetoacetyl-CoA <=> Acetyl-CoA. 2 Acetyl-CoA <=> CoA + Acetoacetyl-CoA (R00238, EC 2.3.1.16, 2.3.1.9). Catalysed by acetyl-CoA C-acetyltransferase: AvCA6_07370, aat1, AvCA6_16380, AvCA6_17360, AvCA6_22240, phbA, bktA; acetyl-CoA acyltransferase: fadA.

[Fatty acid biosynthesis, initiation (module M00082, complete in this genome)]
(1) Acetyl-CoA => Malonyl-CoA. ATP + Acetyl-CoA + HCO3- <=> ADP + Orthophosphate + Malonyl-CoA (R00742, EC 6.4.1.2). Catalysed by acetyl-CoA carboxylase, biotin carboxylase subunit: accC (AvCA6_06950); acetyl-CoA carboxylase carboxyl transferase subunit alpha: accA (AvCA6_38830); acetyl-CoA carboxylase carboxyl transferase subunit beta: accD (AvCA6_34190); acetyl-CoA carboxylase biotin carboxyl carrier protein: accB (AvCA6_06960).
(2) Malonyl-CoA => Malonyl-[acyl-carrier protein]. Malonyl-CoA + Acyl-carrier protein <=> CoA + Malonyl-[acyl-carrier protein] (R01626, EC 2.3.1.39). Catalysed by [acyl-carrier-protein] S-malonyltransferase: fabD (AvCA6_14910).
(3) From the substrate of step 1: Acetyl-CoA => Acetyl-[acyl-carrier protein]. Reaction R01624. No gene is listed for this step.
(4) Acetyl-[acyl-carrier protein] + Malonyl-[acyl-carrier protein] => Acetoacetyl-[acp]. Reaction R04355 (fabB, fabF), as in step 1 of module M00083.
  Alternative to steps 3-4: Acetyl-CoA + Malonyl-[acyl-carrier protein] => Acetoacetyl-[acp]. Acetyl-CoA + Malonyl-[acyl-carrier protein] <=> Acetoacetyl-[acp] + CoA + CO2 (R10707, EC 2.3.1.180). Catalysed by acetoacetyl-[acyl-carrier protein] synthase: AvCA6_05510.

[Further reactions]
  Hexadecanoic acid => Palmitoyl-CoA. ATP + Hexadecanoic acid + CoA <=> AMP + Palmitoyl-CoA + Diphosphate (R01280, EC 6.2.1.3). Catalysed by long-chain-fatty-acid---CoA ligase: AvCA6_18590, AvCA6_30140.
  Hexadecanoyl-[acp] => 3-Oxostearoyl-[acp]. Hexadecanoyl-[acp] + Malonyl-[acyl-carrier protein] <=> 3-Oxostearoyl-[acp] + Acyl-carrier protein + CO2 (R07762, EC 2.3.1.179, 2.3.1.41). Catalysed by 3-oxoacyl-[acyl-carrier-protein] synthase I: fabB; 3-oxoacyl-[acyl-carrier-protein] synthase II: fabF.
  3-Oxostearoyl-[acp] => (3R)-3-Hydroxyoctadecanoyl-[acyl-carrier protein]. 3-Oxostearoyl-[acp] + NADPH + H+ <=> (3R)-3-Hydroxyoctadecanoyl-[acyl-carrier protein] + NADP+ (R07763, EC 1.1.1.100). Catalysed by 3-oxoacyl-[acyl-carrier protein] reductase: AvCA6_06560, fabG, fabG2, AvCA6_16730, AvCA6_31000.
  (3R)-3-Hydroxyoctadecanoyl-[acyl-carrier protein] => (2E)-Octadecenoyl-[acp]. (3R)-3-Hydroxyoctadecanoyl-[acyl-carrier protein] <=> (2E)-Octadecenoyl-[acp] + H2O (R07764, EC 2.3.1.-, 4.2.1.-). Catalysed by 3-hydroxyacyl-[acyl-carrier-protein] dehydratase: fabZ.
  (2E)-Octadecenoyl-[acp] => Octadecanoyl-[acyl-carrier protein]. (2E)-Octadecenoyl-[acp] + NADH + H+ <=> Octadecanoyl-[acyl-carrier protein] + NAD+ (R07765, EC 1.3.1.9). Catalysed by enoyl-[acyl-carrier protein] reductase I: fabI, AvCA6_44040.
  Links Stearoyl-CoA and Oleoyl-CoA. Stearoyl-CoA + 2 Ferrocytochrome b5 + Oxygen + 2 H+ <=> Oleoyl-CoA + 2 Ferricytochrome b5 + 2 H2O (R02222, EC 1.14.19.1). Catalysed by stearoyl-CoA desaturase (Delta-9 desaturase): AvCA6_48940.

[Modules complete in this genome]
  beta-Oxidation, acyl-CoA synthesis (M00086)
  Fatty acid biosynthesis, initiation (M00082)
  Fatty acid biosynthesis, elongation (M00083)
  beta-Oxidation (M00087)
